One subsystem of Path2Models BMID000000142616, a genome-scale metabolic model of Saccharothrix espanaensis (strain ATCC 51144 / DSM 44229 / JCM 9112 / NBRC 15066 / NRRL 15764): 3 reactions and 1 gene.
The model assigns no subsystems; reactions are grouped by the KEGG pathway of their KEGG reaction, so a group may be only a fragment of its pathway. Arrows are two-way because the pipeline did not curate directions.

1. L-Valine:2-oxoglutarate aminotransferase, EC 2.6.1.42, 2.6.1.6
   3-methyl-2-oxobutanoate + L-glutamate <-> L-valine zwitterion + 2-oxoglutarate  (intracellular)
   Genes: BN6_16030

2. L-Isoleucine:2-oxoglutarate aminotransferase, EC 2.6.1.42, 2.6.1.67
   2-oxoglutarate + L-isoleucine zwitterion <-> (S)-3-methyl-2-oxovalerate + L-glutamate  (intracellular)
   Genes: BN6_16030

3. L-Leucine:2-oxoglutarate aminotransferase, EC 2.6.1.42, 2.6.1.6, 2.6.1.67
   4-methyl-2-oxopentanoate + L-glutamate <-> L-leucine zwitterion + 2-oxoglutarate  (intracellular)
   Genes: BN6_16030

Subsystem: Glucosinolate biosynthesis